Model Exported from COBRA Toolbox (duartetorreserick/Genome-scale_metabolic_reconstruction): L-arginine degradation V (arginine deiminase pathway)
Organism: an organism or community that the file does not name
3 reactions and 3 genes.
The model file names no subsystems; reactions are grouped by the subsystem or pathway that their identifiers have in BiGG, VMH, KEGG or MetaCyc, so a group may be only a fragment of its pathway.

1. carbamate hydro-lyase (RXN0-5222)
   2 H+ + carbamate => CO2 + ammonium  (cytosol)

2. ATP:carbamate phosphotransferase (RXN-14196)
   ATP + carbamate <=> ADP + carbamoyl phosphate  (cytosol)
   Genes: G_PHVUL.009G147600 or G_PHVUL.005G137400

3. Carbamoyl-phosphate:L-ornithine carbamoyltransferase (ORNCARBAMTRANSFER-RXN), EC 2.1.3.3
   L-ornithine + carbamoyl phosphate <=> H+ + phosphate + L-citrulline  (cytosol)
   Genes: G_PHVUL.009G059600

Genes: G_PHVUL.009G059600, G_PHVUL.009G147600, G_PHVUL.005G137400